One subsystem of AGORA2 Escherichia coli 179100, a genome-scale metabolic model of Escherichia coli 179100, version 2.01: 12 reactions and 19 genes.

1. Alanine Racemase, EC 5.1.1.1
   L-alanine <-> D-alanine  (cytosol)
   Genes: 1125652.3.1411.peg or 1125652.3.4587.peg

2. D-alanine--D-alanine ligase (EC 6.3.2.4)
   2 D-alanine + ATP -> ADP + D-Alanyl-D-alanine + H+ + phosphate  (cytosol)

3. D-Amino acid dehydrogenase, EC 1.4.99.1
   D-alanine + FAD + H2O -> FADH2 + Ammonium + Pyruvate  (cytosol)
   Genes: WP_001266908.1 or EC179100_RS17900

4. N-Acetyl-L-Aspartate Amidohydrolase, EC 3.5.1.15
   N-acetyl-L-aspartate(2-) + H2O -> Acetate + L-aspartate  (cytosol)
   Genes: EC179100_RS15190

5. Argininosuccinate Synthase, EC 6.3.4.5
   L-aspartate + ATP + L-citrulline -> AMP + N(omega)-(L-Arginino)succinate + H+ + Diphosphate  (cytosol)
   Genes: 1125652.3.3623_23.peg

6. Argininosuccinate Lyase, EC 4.3.2.1
   N(omega)-(L-Arginino)succinate <-> L-arginine + Fumarate  (cytosol)
   Genes: 1125652.3.1349_25.peg or 1125652.3.4462_26.peg

7. Asparagine Synthase (Glutamine-Hydrolysing), EC 6.3.5.4
   L-aspartate + ATP + L-glutamine + H2O -> AMP + L-asparagine + L-glutamate + H+ + Diphosphate  (cytosol)
   Genes: 1125652.3.666_11.peg

8. L Aspartate ammonia ligase ADP forming
   L-aspartate + ATP + Ammonium <-> ADP + L-asparagine + H+ + phosphate  (cytosol)
   Genes: EC179100_RS08760

9. L-Asparagine Amidohydrolase / Cyanoamino Acid Metabolism / Nitrogen Metabolism Ec:3.5.1.1 Ec:3.5.1.38
   L-asparagine + H2O -> L-aspartate + Ammonium  (cytosol)
   Genes: 1125652.3.1997_16.peg or 1125652.3.3346_15.peg

10. asparagine synthetase, EC 6.3.1.1
   L-aspartate + ATP + Ammonium -> AMP + L-asparagine + H+ + Diphosphate  (cytosol)
   Genes: 1125652.3.4204.peg

11. L-aspartase, EC 4.3.1.1
   L-aspartate -> Fumarate + Ammonium  (cytosol)
   Genes: EC179100_RS02650 or WP_000069437.1

12. Aspartate Transaminase, EC 2.6.1.1
   2-Oxoglutarate + L-aspartate <-> L-glutamate + Oxaloacetate  (cytosol)
   Genes: 1125652.3.1047.peg or 1125652.3.1048.peg or 1125652.3.1130.peg or 1125652.3.4889.peg

Genes: 1125652.3.1411.peg, 1125652.3.4587.peg, 1125652.3.1349_25.peg, 1125652.3.4462_26.peg, 1125652.3.3623_23.peg, 1125652.3.666_11.peg, 1125652.3.4204.peg, EC179100_RS08760, EC179100_RS02650, WP_000069437.1, 1125652.3.1047.peg, 1125652.3.1048.peg, 1125652.3.1130.peg, 1125652.3.4889.peg, WP_001266908.1, EC179100_RS17900, EC179100_RS15190, 1125652.3.1997_16.peg, 1125652.3.3346_15.peg

Subsystem: Alanine and aspartate metabolism